D-Glutamine and D-glutamate metabolism in Leptospira interrogans serovar Copenhageni str. Fiocruz L1-130
Subsystem of 267671.5 (emmamglass/PATHGENN), a genome-scale metabolic model of Leptospira interrogans serovar Copenhageni str. Fiocruz L1-130. It holds 4 reactions and 6 genes.
The model file names no subsystems; reactions are grouped by the subsystem or pathway that their identifiers have in BiGG, VMH, KEGG or MetaCyc, so a group may be only a fragment of its pathway.
Gene identifiers with a prefix, such as lil:LA_2051, appear to be sequence matches in KEGG and can belong to other species.

1. UDP-N-acetylmuramate:L-alanine ligase (ADP-forming), EC 6.3.2.8
   UDP-MurNAc + ATP + L-Alanine -> UDP-N-acetylmuramoyl-L-alanine + ADP + Phosphate + H+  (cytosol)
   Genes: lil:LA_2051 or pel:SAR11G3_00761

2. UDP-N-acetylmuramoyl-L-alanine:D-glutamate ligase(ADP-forming), EC 6.3.2.9
   UDP-N-acetylmuramoyl-L-alanine + ATP + D-Glutamate -> UDP-N-acetylmuramoyl-L-alanyl-D-glutamate + ADP + Phosphate + H+  (cytosol)
   Genes: lic:LIC_12788

3. D-Glutamine amidohydrolase, EC 3.5.1.2, 3.5.1.35, 3.5.1.38
   D-Glutamine + H2O -> D-Glutamate + NH3  (cytosol)
   Genes: fmi:F0R74_09270 or hht:F506_08165

4. Glutamate Racemase, EC 5.1.1.3
   L-Glutamate <-> D-Glutamate  (cytosol)
   Genes: lic:LIC_11039